Organism: Rattus norvegicus
Category: Metabolic

Summary
A triglyceride (TG, triacylglycerol, TAG, or triacylglyceride) is an ester derived from glycerol and three fatty acids. Triglycerides are the main constituents of body fat in humans and other animals, as well as vegetable fat. They are also present in the blood to enable the bidirectional transference of adipose fat and blood glucose from the liver, and are a major component of human skin oils (Wikipedia). De novo biosynthesis of triglycerides is also known as the phosphatidic acid pathway, and it is mainly associated with the liver and adipose tissue. All membrane-localized enzymes are coloured dark green in the image. First, dihydroxyacetone phosphate (or glycerone phosphate) from glycolysis is used by the cytosolic enzyme glycerol-3-phosphate dehydrogenase [NAD(+)] to synthesize sn-glycerol 3-phosphate. Second, the mitochondrial outer membrane enzyme glycerol-3-phosphate acyltransferase esterifies an acyl-group to the sn-1 position of sn-glycerol 3-phosphate to form 1-acyl-sn-glycerol 3-phosphate (lysophosphatidic acid or LPA). The next three steps are localized to the endoplasmic reticulum membrane. The enzyme 1-acyl-sn-glycerol-3-phosphate acyltransferase converts LPA into phosphatidic acid (1,2-diacyl-sn-glycerol 3-phosphate) by esterifying an acyl-group to the sn-2 position of the glycerol backbone. Next, magnesium-dependent phosphatidate phosphatase catalyzes the conversion of phosphatidic acid into diacylglycerol. Last, the enzyme diacylglycerol O-acyltransferase synthesizes triacylglycerol from diacylglycerol and a fatty acyl-CoA.

Reactions
1. NADH + Dihydroxyacetone phosphate + Hydrogen Ion => NAD + Glycerol 3-phosphate; enzyme: Glycerol-3-phosphate dehydrogenase [NAD(+)], cytoplasmic (Gpd1l)
2. Decanoyl-CoA + Glycerol 3-phosphate => Coenzyme A + LPA(10:0/0:0); enzyme: Glycerol-3-phosphate acyltransferase 2, mitochondrial (Gpat2)
3. Transport: LPA(10:0/0:0) [Mitochondrial Outer Membrane] => LPA(10:0/0:0) [Endoplasmic Reticulum Membrane]
4. Anteisotridecanoyl-CoA + LPA(10:0/0:0) => Coenzyme A + PA(10:0/a-13:0); enzyme: 1-acylglycerol-3-phosphate O-acyltransferase 1
5. PA(10:0/a-13:0) + Water => DG(10:0/a-13:0/0:0) + Phosphate; enzyme: Lipin 2
6. Isohexadecanoyl-CoA + DG(10:0/a-13:0/0:0) => TG(10:0/a-13:0/i-16:0) + Coenzyme A; enzyme: Diacylglycerol O-acyltransferase (Dgat1)

Linked pathways
Glycolysis via Dihydroxyacetone phosphate

Proteins
Glycerol-3-phosphate dehydrogenase [NAD(+)] (Gpd1l, D3ZAP9); Glycerol-3-phosphate acyltransferase 2, mitochondrial (Gpat2, D3ZI76); 1-acylglycerol-3-phosphate O-acyltransferase 1; Lipin 2; Diacylglycerol O-acyltransferase 1 (Dgat1, Q9ERM3)

Metabolites
Anteisotridecanoyl-CoA; Coenzyme A; DG(10:0/a-13:0/0:0); Decanoyl-CoA; Dihydroxyacetone phosphate; Glycerol 3-phosphate; Hydrogen Ion; Isohexadecanoyl-CoA; LPA(10:0/0:0); NAD; NADH; PA(10:0/a-13:0); Phosphate; TG(10:0/a-13:0/i-16:0); Water

Pathway: De Novo Triacylglycerol Biosynthesis TG(10:0/a-13:0/i-16:0) (SMP0105074, PW106115)